One subsystem of SRR9220221.asm1 (Gibbons-Lab/2021_microbiome_course_data), a genome-scale metabolic model of an organism or community that the file does not name: 4 reactions and 1 gene.
The model file names no subsystems; reactions are grouped by the subsystem or pathway that their identifiers have in BiGG, VMH, KEGG or MetaCyc, so a group may be only a fragment of its pathway.

1. Alpha-glucuronidase, de-branching xylan
   H2O + Xylan (4 backbone units, 1 glcur side chain) <=> D-Glucuronate + Xylotetraose  (cytosol)
   MetaNetX MNXR100232

2. Exo-xylosidase
   3 H2O + Xylotetraose <=> 4 D-Xylose  (cytosol)
   Genes: k141_45_17
   MetaNetX MNXR105258

3. Exo-xylosidase
   2 H2O + Xylotriose <=> 3 D-Xylose  (cytosol)
   Genes: k141_45_17
   MetaNetX MNXR105259

4. Exo-xylosidase
   H2O + Xylobiose <=> 2 D-Xylose  (cytosol)
   Genes: k141_45_17
   MetaNetX MNXR105260

Subsystem: Xylan Metabolism